Biosynthesis of secondary metabolites - Paucibacter sediminis (part 1 of 2)
KEGG pathway pais01110
Organism: Paucibacter sediminis (Prokaryotes > Bacteria > Betaproteobacteria > Roseateles)
The steps and any description are KEGG's general ones. This genome's genes are matched to them by orthology.
Only part of this genome's gene assignments is listed here.
Class: Pathway map

## Valine/isoleucine biosynthesis, pyruvate => valine / 2-oxobutanoate => isoleucine (module M00019, complete in this genome)
1) Pyruvate <=> (S)-2-Acetolactate. (S)-2-Acetolactate + CO2 <=> 2 Pyruvate (R00226, EC 2.2.1.6). Catalysed by acetolactate synthase I/III small subunit: ilvN (PFX98_23825).
2) (S)-2-Acetolactate <=> 3-Hydroxy-3-methyl-2-oxobutanoic acid (R05071, EC 1.1.1.86). Catalysed by ketol-acid reductoisomerase: ilvC (PFX98_23820).
3) 3-Hydroxy-3-methyl-2-oxobutanoic acid <=> (R)-2,3-Dihydroxy-3-methylbutanoate. (R)-2,3-Dihydroxy-3-methylbutanoate + NADP+ <=> 3-Hydroxy-3-methyl-2-oxobutanoic acid + NADPH + H+ (R04440, EC 1.1.1.86). Catalysed by ketol-acid reductoisomerase: ilvC.
- Alternative to steps 2-3: (S)-2-Acetolactate => (R)-2,3-Dihydroxy-3-methylbutanoate. (R)-2,3-Dihydroxy-3-methylbutanoate + NADP+ <=> (S)-2-Acetolactate + NADPH + H+ (R04439, EC 1.1.1.86). Catalysed by ketol-acid reductoisomerase: ilvC.
4) (R)-2,3-Dihydroxy-3-methylbutanoate <=> 3-Methyl-2-oxobutanoic acid. (R)-2,3-Dihydroxy-3-methylbutanoate <=> 3-Methyl-2-oxobutanoic acid + H2O (R04441, EC 4.2.1.9). Catalysed by dihydroxy-acid dehydratase: ilvD (PFX98_22290).
5) 3-Methyl-2-oxobutanoic acid <=> L-Valine. L-Valine + 2-Oxoglutarate <=> 3-Methyl-2-oxobutanoic acid + L-Glutamate (R01214, EC 2.6.1.42). Catalysed by branched-chain amino acid aminotransferase: PFX98_08185.
6) New starting compound: 2-Oxobutanoate <=> (S)-2-Aceto-2-hydroxybutanoate. Pyruvate + 2-Oxobutanoate <=> (S)-2-Aceto-2-hydroxybutanoate + CO2 (R08648, EC 2.2.1.6). Catalysed by acetolactate synthase I/III small subunit: ilvN.
7) (S)-2-Aceto-2-hydroxybutanoate <=> (R)-3-Hydroxy-3-methyl-2-oxopentanoate (R05069, EC 1.1.1.86). Catalysed by ketol-acid reductoisomerase: ilvC.
8) (R)-3-Hydroxy-3-methyl-2-oxopentanoate <=> (R)-2,3-Dihydroxy-3-methylpentanoate. (R)-2,3-Dihydroxy-3-methylpentanoate + NADP+ <=> (R)-3-Hydroxy-3-methyl-2-oxopentanoate + NADPH + H+ (R05068, EC 1.1.1.86). Catalysed by ketol-acid reductoisomerase: ilvC.
9) (R)-2,3-Dihydroxy-3-methylpentanoate <=> (S)-3-Methyl-2-oxopentanoic acid. (R)-2,3-Dihydroxy-3-methylpentanoate <=> (S)-3-Methyl-2-oxopentanoic acid + H2O (R05070, EC 4.2.1.9). Catalysed by dihydroxy-acid dehydratase: ilvD.
10) (S)-3-Methyl-2-oxopentanoic acid <=> L-Isoleucine. L-Isoleucine + 2-Oxoglutarate <=> (S)-3-Methyl-2-oxopentanoic acid + L-Glutamate (R02199, EC 2.6.1.42). Catalysed by branched-chain amino acid aminotransferase: PFX98_08185.

## Heme biosynthesis, plants and bacteria, glutamate => heme (module M00121, complete in this genome)
1) L-Glutamate <=> L-Glutamyl-tRNA(Glu). tRNA(Glu) + L-Glutamate + ATP <=> L-Glutamyl-tRNA(Glu) + Diphosphate + AMP (R05578, EC 6.1.1.17). Catalysed by glutamyl-tRNA synthetase: gltX (PFX98_18805).
2) L-Glutamyl-tRNA(Glu) <=> (S)-4-Amino-5-oxopentanoate. L-Glutamyl-tRNA(Glu) + NADPH + H+ <=> (S)-4-Amino-5-oxopentanoate + tRNA(Glu) + NADP+ (R04109, EC 1.2.1.70). Catalysed by glutamyl-tRNA reductase: hemA (PFX98_13045).
3) (S)-4-Amino-5-oxopentanoate <=> 5-Aminolevulinate. Reaction R02272.
4) 5-Aminolevulinate <=> Porphobilinogen. 2 5-Aminolevulinate <=> Porphobilinogen + 2 H2O (R00036, EC 4.2.1.24). Catalysed by porphobilinogen synthase: hemB (PFX98_04255).
5) Porphobilinogen <=> Hydroxymethylbilane. 4 Porphobilinogen + H2O <=> Hydroxymethylbilane + 4 Ammonia (R00084, EC 2.5.1.61). Catalysed by hydroxymethylbilane synthase: hemC (PFX98_23045).
6) Hydroxymethylbilane <=> Uroporphyrinogen III. Reaction R03165.
7) Uroporphyrinogen III <=> Coproporphyrinogen III. Uroporphyrinogen III <=> Coproporphyrinogen III + 4 CO2 (R03197, EC 4.1.1.37). Catalysed by uroporphyrinogen decarboxylase: hemE (PFX98_09450).
8) Coproporphyrinogen III <=> Protoporphyrinogen IX. Coproporphyrinogen III + Oxygen <=> Protoporphyrinogen IX + 2 CO2 + 2 H2O (R03220, EC 1.3.3.3). Catalysed by coproporphyrinogen III oxidase: hemF (PFX98_15780). Alternatively: Coproporphyrinogen III + 2 S-Adenosyl-L-methionine <=> Protoporphyrinogen IX + 2 CO2 + 2 L-Methionine + 2 5'-Deoxyadenosine (R06895, EC 1.3.98.3). Catalysed by oxygen-independent coproporphyrinogen III oxidase: hemN (PFX98_22660).
9) Protoporphyrinogen IX => Protoporphyrin. Reaction R03222 or R09489 or R12605.
10) Protoporphyrin <=> Heme. Protoporphyrin + Fe2+ <=> Heme + 2 H+ (R00310, EC 4.98.1.1). Catalysed by protoporphyrin/coproporphyrin ferrochelatase: hemH (PFX98_23325).

## Histidine biosynthesis, PRPP => histidine (module M00026, complete in this genome)
1) 5-Phospho-alpha-D-ribose 1-diphosphate <=> 1-(5-Phospho-D-ribosyl)-ATP. 1-(5-Phospho-D-ribosyl)-ATP + Diphosphate <=> ATP + 5-Phospho-alpha-D-ribose 1-diphosphate (R01071, EC 2.4.2.17). Catalysed by ATP phosphoribosyltransferase: hisG (PFX98_02335).
2) 1-(5-Phospho-D-ribosyl)-ATP <=> Phosphoribosyl-AMP. Reaction R04035.
3) Phosphoribosyl-AMP <=> 5-(5-Phospho-D-ribosylaminoformimino)-1-(5-phosphoribosyl)-imidazole-4-carboxamide. Phosphoribosyl-AMP + H2O <=> 5-(5-Phospho-D-ribosylaminoformimino)-1-(5-phosphoribosyl)-imidazole-4-carboxamide (R04037, EC 3.5.4.19). Catalysed by phosphoribosyl-AMP cyclohydrolase: hisI (PFX98_01415).
4) 5-(5-Phospho-D-ribosylaminoformimino)-1-(5-phosphoribosyl)-imidazole-4-carboxamide <=> N-(5'-Phospho-D-1'-ribulosylformimino)-5-amino-1-(5''-phospho-D-ribosyl)-4-imidazolecarboxamide (R04640, EC 5.3.1.16). Catalysed by phosphoribosylformimino-5-aminoimidazole carboxamide ribotide isomerase: hisA (PFX98_02300).
5) N-(5'-Phospho-D-1'-ribulosylformimino)-5-amino-1-(5''-phospho-D-ribosyl)-4-imidazolecarboxamide <=> D-erythro-1-(Imidazol-4-yl)glycerol 3-phosphate. N-(5'-Phospho-D-1'-ribulosylformimino)-5-amino-1-(5''-phospho-D-ribosyl)-4-imidazolecarboxamide + L-Glutamine <=> D-erythro-1-(Imidazol-4-yl)glycerol 3-phosphate + 1-(5'-Phosphoribosyl)-5-amino-4-imidazolecarboxamide + L-Glutamate (R04558, EC 4.3.2.10). Catalysed by imidazole glycerol-phosphate synthase subunit HisF: hisF (PFX98_02295); imidazole glycerol-phosphate synthase subunit HisH: hisH (PFX98_02305).
6) D-erythro-1-(Imidazol-4-yl)glycerol 3-phosphate <=> 3-(Imidazol-4-yl)-2-oxopropyl phosphate. D-erythro-1-(Imidazol-4-yl)glycerol 3-phosphate <=> 3-(Imidazol-4-yl)-2-oxopropyl phosphate + H2O (R03457, EC 4.2.1.19). Catalysed by imidazoleglycerol-phosphate dehydratase: hisB (PFX98_02310).
7) 3-(Imidazol-4-yl)-2-oxopropyl phosphate <=> L-Histidinol phosphate. Reaction R03243.
8) L-Histidinol phosphate <=> L-Histidinol. Reaction R03013.
9) L-Histidinol <=> L-Histidinal. L-Histidinol + NAD+ <=> L-Histidinal + NADH + H+ (R03012, EC 1.1.1.23). Catalysed by histidinol dehydrogenase: hisD (PFX98_02330).
10) L-Histidinal <=> L-Histidine. L-Histidinal + H2O + NAD+ <=> L-Histidine + NADH + H+ (R01163, EC 1.1.1.23). Catalysed by histidinol dehydrogenase: hisD.

## Shikimate pathway, phosphoenolpyruvate + erythrose-4P => chorismate (module M00022, complete in this genome)
1) Phosphoenolpyruvate + D-Erythrose 4-phosphate <=> 2-Dehydro-3-deoxy-D-arabino-heptonate 7-phosphate. Reaction R01826.
2) 2-Dehydro-3-deoxy-D-arabino-heptonate 7-phosphate <=> 3-Dehydroquinate. 2-Dehydro-3-deoxy-D-arabino-heptonate 7-phosphate <=> 3-Dehydroquinate + Orthophosphate (R03083, EC 4.2.3.4). Catalysed by 3-dehydroquinate synthase: aroB (PFX98_12835).
3) 3-Dehydroquinate <=> 3-Dehydroshikimate. 3-Dehydroquinate <=> 3-Dehydroshikimate + H2O (R03084, EC 4.2.1.10). Catalysed by 3-dehydroquinate dehydratase II: aroQ (PFX98_13140).
4) 3-Dehydroshikimate <=> Shikimate. Shikimate + NADP+ <=> 3-Dehydroshikimate + NADPH + H+ (R02413, EC 1.1.1.25). Catalysed by shikimate dehydrogenase: aroE (PFX98_13160).
5) Shikimate <=> Shikimate 3-phosphate. ATP + Shikimate <=> ADP + Shikimate 3-phosphate (R02412, EC 2.7.1.71). Catalysed by shikimate kinase: PFX98_12830.
6) Shikimate 3-phosphate <=> 5-O-(1-Carboxyvinyl)-3-phosphoshikimate. Reaction R03460.
7) 5-O-(1-Carboxyvinyl)-3-phosphoshikimate <=> Chorismate. 5-O-(1-Carboxyvinyl)-3-phosphoshikimate <=> Chorismate + Orthophosphate (R01714, EC 4.2.3.5). Catalysed by chorismate synthase: aroC (PFX98_20020).

## Tryptophan biosynthesis, chorismate => tryptophan (module M00023, complete in this genome)
1) Chorismate <=> Anthranilate. Chorismate + Ammonia <=> Anthranilate + Pyruvate + H2O (R00985, EC 4.1.3.27). Catalysed by anthranilate synthase component I: trpE (PFX98_10055). Alternatively: Chorismate + L-Glutamine <=> Anthranilate + Pyruvate + L-Glutamate (R00986, EC 4.1.3.27). Catalysed by anthranilate synthase component I: trpE.
2) Anthranilate <=> N-(5-Phospho-D-ribosyl)anthranilate. Reaction R01073.
3) N-(5-Phospho-D-ribosyl)anthranilate <=> 1-(2-Carboxyphenylamino)-1-deoxy-D-ribulose 5-phosphate. Reaction R03509.
4) 1-(2-Carboxyphenylamino)-1-deoxy-D-ribulose 5-phosphate <=> Indoleglycerol phosphate. 1-(2-Carboxyphenylamino)-1-deoxy-D-ribulose 5-phosphate <=> Indoleglycerol phosphate + CO2 + H2O (R03508, EC 4.1.1.48). Catalysed by indole-3-glycerol phosphate synthase: trpC (PFX98_10075).
5) Indoleglycerol phosphate <=> L-Tryptophan. L-Serine + Indoleglycerol phosphate <=> L-Tryptophan + D-Glyceraldehyde 3-phosphate + H2O (R02722, EC 4.2.1.20). Catalysed by tryptophan synthase alpha chain: trpA (PFX98_18770); tryptophan synthase beta chain: trpB (PFX98_18765).

## Glyoxylate cycle (module M00012, complete in this genome)
1) Acetyl-CoA + Oxaloacetate <=> Citrate. Reaction R00351.
2) Citrate <=> cis-Aconitate. Citrate <=> cis-Aconitate + H2O (R01325, EC 4.2.1.3). Catalysed by aconitate hydratase 2 / 2-methylisocitrate dehydratase: acnB (PFX98_18410); aconitate hydratase A / 2-methylisocitrate dehydratase: acnA (PFX98_22090).
3) cis-Aconitate <=> Isocitrate. Isocitrate <=> cis-Aconitate + H2O (R01900, EC 4.2.1.3). Catalysed by aconitate hydratase 2 / 2-methylisocitrate dehydratase: acnB; aconitate hydratase A / 2-methylisocitrate dehydratase: acnA.
4) Isocitrate <=> Glyoxylate. Isocitrate <=> Succinate + Glyoxylate (R00479, EC 4.1.3.1). Catalysed by isocitrate/methylisocitrate lyase: aceA (PFX98_19680).
5) Acetyl-CoA + Glyoxylate <=> (S)-Malate. (S)-Malate + CoA <=> Acetyl-CoA + H2O + Glyoxylate (R00472, EC 2.3.3.9). Catalysed by malate synthase: PFX98_05450.
6) (S)-Malate <=> Oxaloacetate. Reaction R00342.

## Leucine biosynthesis, 2-oxoisovalerate => 2-oxoisocaproate (module M00432, complete in this genome)
1) 3-Methyl-2-oxobutanoic acid + Acetyl-CoA <=> alpha-Isopropylmalate. Reaction R01213.
2) alpha-Isopropylmalate <=> (2R,3S)-3-Isopropylmalate. alpha-Isopropylmalate <=> 2-Isopropylmaleate + H2O (R03968, EC 4.2.1.33). Catalysed by 3-isopropylmalate/(R)-2-methylmalate dehydratase large subunit: leuC (PFX98_18730); 3-isopropylmalate/(R)-2-methylmalate dehydratase small subunit: leuD (PFX98_18735). Then: (2R,3S)-3-Isopropylmalate <=> 2-Isopropylmaleate + H2O (R04001, EC 4.2.1.33). Catalysed by 3-isopropylmalate/(R)-2-methylmalate dehydratase large subunit: leuC; 3-isopropylmalate/(R)-2-methylmalate dehydratase small subunit: leuD.
3) (2R,3S)-3-Isopropylmalate => 4-Methyl-2-oxopentanoate. (2R,3S)-3-Isopropylmalate + NAD+ <=> (2S)-2-Isopropyl-3-oxosuccinate + NADH + H+ (R04426, EC 1.1.1.85). Catalysed by 3-isopropylmalate dehydrogenase: leuB (PFX98_18740). Then: 4-Methyl-2-oxopentanoate + CO2 <=> (2S)-2-Isopropyl-3-oxosuccinate (R01652). Non-enzymatic.

## dTDP-L-Rha biosynthesis, Glc-1P => dTDP-L-Rha (module M00793, complete in this genome)
1) D-Glucose 1-phosphate <=> dTDP-glucose. dTTP + D-Glucose 1-phosphate <=> Diphosphate + dTDP-glucose (R02328, EC 2.7.7.24). Catalysed by glucose-1-phosphate thymidylyltransferase: rfbA (PFX98_14085).
2) dTDP-glucose <=> dTDP-4-oxo-6-deoxy-D-glucose. dTDP-glucose <=> dTDP-4-oxo-6-deoxy-D-glucose + H2O (R06513, EC 4.2.1.46). Catalysed by dTDP-glucose 4,6-dehydratase: rfbB (PFX98_14095).
3) dTDP-4-oxo-6-deoxy-D-glucose <=> dTDP-4-dehydro-beta-L-rhamnose (R06514, EC 5.1.3.13). Catalysed by dTDP-4-dehydrorhamnose 3,5-epimerase: rfbC (PFX98_14080).
4) dTDP-4-dehydro-beta-L-rhamnose <=> dTDP-L-rhamnose. Reaction R02777.

## Cysteine biosynthesis, serine => cysteine (module M00021, complete in this genome)
1) L-Serine <=> O-Acetyl-L-serine. L-Serine + Acetyl-CoA <=> O-Acetyl-L-serine + CoA (R00586, EC 2.3.1.30). Catalysed by serine O-acetyltransferase: PFX98_00070.
2) O-Acetyl-L-serine + Hydrogen sulfide <=> L-Cysteine. O-Acetyl-L-serine + Hydrogen sulfide <=> L-Cysteine + Acetate (R00897, EC 2.5.1.47). Catalysed by cysteine synthase: cysK (PFX98_01990).

## Phenylalanine biosynthesis, chorismate => phenylpyruvate => phenylalanine (module M00024, complete in this genome)
1) Chorismate <=> Prephenate (R01715, EC 5.4.99.5). Catalysed by chorismate mutase / prephenate dehydratase: pheA (PFX98_17780).
2) Prephenate <=> Phenylpyruvate. Prephenate <=> Phenylpyruvate + H2O + CO2 (R01373, EC 4.2.1.51). Catalysed by chorismate mutase / prephenate dehydratase: pheA.
3) Phenylpyruvate <=> L-Phenylalanine. Reaction R00694.

## C5 isoprenoid biosynthesis, non-mevalonate pathway (module M00096, partly present)
1) D-Glyceraldehyde 3-phosphate + Pyruvate <=> 1-Deoxy-D-xylulose 5-phosphate. Pyruvate + D-Glyceraldehyde 3-phosphate <=> 1-Deoxy-D-xylulose 5-phosphate + CO2 (R05636, EC 2.2.1.7). Catalysed by 1-deoxy-D-xylulose-5-phosphate synthase: dxs (PFX98_14915).
2) 1-Deoxy-D-xylulose 5-phosphate <=> 2-C-Methyl-D-erythritol 4-phosphate. 2-C-Methyl-D-erythritol 4-phosphate + NADP+ <=> 1-Deoxy-D-xylulose 5-phosphate + NADPH + H+ (R05688, EC 1.1.1.267). Catalysed by 1-deoxy-D-xylulose-5-phosphate reductoisomerase: ispC (PFX98_23480).
3) 2-C-Methyl-D-erythritol 4-phosphate <=> 4-(Cytidine 5'-diphospho)-2-C-methyl-D-erythritol. 2-C-Methyl-D-erythritol 4-phosphate + CTP <=> 4-(Cytidine 5'-diphospho)-2-C-methyl-D-erythritol + Diphosphate (R05633, EC 2.7.7.60). Catalysed by 2-C-methyl-D-erythritol 4-phosphate cytidylyltransferase: ispD (PFX98_16210).
4) 4-(Cytidine 5'-diphospho)-2-C-methyl-D-erythritol <=> 2-Phospho-4-(cytidine 5'-diphospho)-2-C-methyl-D-erythritol. 4-(Cytidine 5'-diphospho)-2-C-methyl-D-erythritol + ATP <=> 2-Phospho-4-(cytidine 5'-diphospho)-2-C-methyl-D-erythritol + ADP (R05634, EC 2.7.1.148). Catalysed by 4-diphosphocytidyl-2-C-methyl-D-erythritol kinase: ispE (PFX98_02160).
5) 2-Phospho-4-(cytidine 5'-diphospho)-2-C-methyl-D-erythritol <=> 2-C-Methyl-D-erythritol 2,4-cyclodiphosphate. 2-Phospho-4-(cytidine 5'-diphospho)-2-C-methyl-D-erythritol <=> 2-C-Methyl-D-erythritol 2,4-cyclodiphosphate + CMP (R05637, EC 4.6.1.12). Catalysed by 2-C-methyl-D-erythritol 2,4-cyclodiphosphate synthase: ispF (PFX98_16230).
6) 2-C-Methyl-D-erythritol 2,4-cyclodiphosphate <=> 1-Hydroxy-2-methyl-2-butenyl 4-diphosphate. 2-C-Methyl-D-erythritol 2,4-cyclodiphosphate + 2 Reduced ferredoxin <=> 1-Hydroxy-2-methyl-2-butenyl 4-diphosphate + H2O + 2 Oxidized ferredoxin (R08689, EC 1.17.7.1). Catalysed by (E)-4-hydroxy-3-methylbut-2-enyl-diphosphate synthase: ispG (PFX98_23600). Alternatively: 1-Hydroxy-2-methyl-2-butenyl 4-diphosphate + H2O + Oxidized flavodoxin <=> 2-C-Methyl-D-erythritol 2,4-cyclodiphosphate + Reduced flavodoxin (R10859, EC 1.17.7.3). Catalysed by (E)-4-hydroxy-3-methylbut-2-enyl-diphosphate synthase: ispG.
7) 1-Hydroxy-2-methyl-2-butenyl 4-diphosphate <=> Isopentenyl diphosphate. 1-Hydroxy-2-methyl-2-butenyl 4-diphosphate + 2 Reduced ferredoxin + 2 H+ <=> Isopentenyl diphosphate + 2 Oxidized ferredoxin + H2O (R05884, EC 1.17.7.4). Catalysed by 4-hydroxy-3-methylbut-2-en-1-yl diphosphate reductase: ispH (PFX98_22900).
8) Isopentenyl diphosphate <=> Dimethylallyl diphosphate. Reaction R01123.

## Lysine biosynthesis, DAP aminotransferase pathway, aspartate => lysine (module M00527, partly present)
1) L-Aspartate <=> 4-Phospho-L-aspartate. Reaction R00480.
2) 4-Phospho-L-aspartate <=> L-Aspartate 4-semialdehyde. L-Aspartate 4-semialdehyde + Orthophosphate + NADP+ <=> 4-Phospho-L-aspartate + NADPH + H+ (R02291, EC 1.2.1.11). Catalysed by aspartate-semialdehyde dehydrogenase: asd (PFX98_18745).
3) L-Aspartate 4-semialdehyde <=> (2S,4S)-4-Hydroxy-2,3,4,5-tetrahydrodipicolinate. L-Aspartate 4-semialdehyde + Pyruvate <=> (2S,4S)-4-Hydroxy-2,3,4,5-tetrahydrodipicolinate + H2O (R10147, EC 4.3.3.7). Catalysed by 4-hydroxy-tetrahydrodipicolinate synthase: PFX98_12215.
4) (2S,4S)-4-Hydroxy-2,3,4,5-tetrahydrodipicolinate <=> 2,3,4,5-Tetrahydrodipicolinate. 2,3,4,5-Tetrahydrodipicolinate + NAD+ + H2O <=> (2S,4S)-4-Hydroxy-2,3,4,5-tetrahydrodipicolinate + NADH + H+ (R04198, EC 1.17.1.8). Catalysed by 4-hydroxy-tetrahydrodipicolinate reductase: dapB (PFX98_05035). Alternatively: 2,3,4,5-Tetrahydrodipicolinate + NADP+ + H2O <=> (2S,4S)-4-Hydroxy-2,3,4,5-tetrahydrodipicolinate + NADPH + H+ (R04199, EC 1.17.1.8). Catalysed by 4-hydroxy-tetrahydrodipicolinate reductase: dapB.
5) 2,3,4,5-Tetrahydrodipicolinate <=> LL-2,6-Diaminoheptanedioate. Reaction R07613.
6) LL-2,6-Diaminoheptanedioate <=> meso-2,6-Diaminoheptanedioate (R02735, EC 5.1.1.7). Catalysed by diaminopimelate epimerase: dapF (PFX98_10875).
7) meso-2,6-Diaminoheptanedioate <=> L-Lysine. Reaction R00451.

## Ubiquinone biosynthesis, prokaryotes, chorismate (+ polyprenyl-PP) => ubiquinol (module M00117, partly present)
1) Chorismate <=> 4-Hydroxybenzoate. Reaction R01302.
2) 4-Hydroxybenzoate + all-trans-Polyprenyl diphosphate <=> 4-Hydroxy-3-polyprenylbenzoate. all-trans-Polyprenyl diphosphate + 4-Hydroxybenzoate <=> 4-Hydroxy-3-polyprenylbenzoate + Diphosphate (R05000, EC 2.5.1.39). Catalysed by 4-hydroxybenzoate polyprenyltransferase: ubiA (PFX98_07615).
3) 4-Hydroxy-3-polyprenylbenzoate <=> 2-Polyprenylphenol. Reaction R04985.
4) 2-Polyprenylphenol <=> 2-Polyprenyl-6-hydroxyphenol. Reaction R08768.
5) 2-Polyprenyl-6-hydroxyphenol <=> 2-Polyprenyl-6-methoxyphenol. 2-Polyprenyl-6-hydroxyphenol + S-Adenosyl-L-methionine <=> 2-Polyprenyl-6-methoxyphenol + S-Adenosyl-L-homocysteine (R08769, EC 2.1.1.222). Catalysed by 2-polyprenyl-6-hydroxyphenyl methylase / 3-demethylubiquinone-9 3-methyltransferase: ubiG (PFX98_17805).
6) 2-Polyprenyl-6-methoxyphenol <=> 2-Methoxy-6-all-trans-polyprenyl-1,4-benzoquinol. Reaction R12658.
7) 2-Methoxy-6-all-trans-polyprenyl-1,4-benzoquinol <=> 5-Methoxy-2-methyl-3-(all-trans-polyprenyl)benzene-1,4-diol. S-Adenosyl-L-methionine + 2-Methoxy-6-all-trans-polyprenyl-1,4-benzoquinol <=> S-Adenosyl-L-homocysteine + 5-Methoxy-2-methyl-3-(all-trans-polyprenyl)benzene-1,4-diol (R09737, EC 2.1.1.201). Catalysed by demethylmenaquinone methyltransferase / 2-methoxy-6-polyprenyl-1,4-benzoquinol methylase: ubiE (PFX98_13980).
8) 5-Methoxy-2-methyl-3-(all-trans-polyprenyl)benzene-1,4-diol <=> 3-Demethylubiquinol. 5-Methoxy-2-methyl-3-(all-trans-polyprenyl)benzene-1,4-diol + Reduced acceptor + Oxygen <=> 3-Demethylubiquinol + Acceptor + H2O (R12067, EC 1.14.99.60). Catalysed by 3-demethoxyubiquinol 3-hydroxylase: coq7 (PFX98_12750).
9) 3-Demethylubiquinol <=> Ubiquinol. S-Adenosyl-L-methionine + 3-Demethylubiquinol <=> S-Adenosyl-L-homocysteine + Ubiquinol (R12657, EC 2.1.1.64). Catalysed by 2-polyprenyl-6-hydroxyphenyl methylase / 3-demethylubiquinone-9 3-methyltransferase: ubiG.

## Ornithine-ammonia cycle (module M00978, partly present)
1) Ammonia <=> L-Glutamine. Reaction R00253.
2) L-Glutamine <=> Carbamoyl phosphate. 2 ATP + L-Glutamine + HCO3- + H2O <=> 2 ADP + Orthophosphate + L-Glutamate + Carbamoyl phosphate (R00575, EC 6.3.5.5). Catalysed by carbamoyl-phosphate synthase large subunit: carB (PFX98_21510); carbamoyl-phosphate synthase small subunit: carA (PFX98_21515).
3) Carbamoyl phosphate <=> L-Citrulline. Carbamoyl phosphate + L-Ornithine <=> Orthophosphate + L-Citrulline (R01398, EC 2.1.3.3). Catalysed by ornithine carbamoyltransferase: argF (PFX98_16720).
4) L-Citrulline <=> N-(L-Arginino)succinate. ATP + L-Citrulline + L-Aspartate <=> AMP + Diphosphate + N-(L-Arginino)succinate (R01954, EC 6.3.4.5). Catalysed by argininosuccinate synthase: argG (PFX98_17485).
5) N-(L-Arginino)succinate <=> L-Arginine. N-(L-Arginino)succinate <=> Fumarate + L-Arginine (R01086, EC 4.3.2.1). Catalysed by argininosuccinate lyase: argH (PFX98_23115).
6) L-Arginine <=> CO2 + Ammonia. Reaction R13308.

## Pantothenate biosynthesis, valine/L-aspartate => pantothenate (module M00119, partly present)
1) L-Valine <=> 3-Methyl-2-oxobutanoic acid. Reaction R01214 (PFX98_08185), as in step 5 of module M00019.
2) 3-Methyl-2-oxobutanoic acid <=> 2-Dehydropantoate. 5,10-Methylenetetrahydrofolate + 3-Methyl-2-oxobutanoic acid + H2O <=> Tetrahydrofolate + 2-Dehydropantoate (R01226, EC 2.1.2.11). Catalysed by 3-methyl-2-oxobutanoate hydroxymethyltransferase: panB (PFX98_07790).
3) 2-Dehydropantoate <=> (R)-Pantoate. Reaction R02472.
4) New starting compound: L-Aspartate <=> beta-Alanine. Reaction R00489.
5) (R)-Pantoate + beta-Alanine <=> Pantothenate. ATP + (R)-Pantoate + beta-Alanine <=> AMP + Diphosphate + Pantothenate (R02473, EC 6.3.2.1). Catalysed by pantoate--beta-alanine ligase: panC (PFX98_07795).

## Further reactions
- Geranylgeranyl diphosphate <=> Prephytoene diphosphate. 2 Geranylgeranyl diphosphate <=> Diphosphate + Prephytoene diphosphate (R02065, EC 2.5.1.32). Catalysed by 15-cis-phytoene synthase: hpnD (PFX98_23790).
- Prephytoene diphosphate <=> 15-cis-Phytoene. Prephytoene diphosphate <=> Diphosphate + 15-cis-Phytoene (R04218, EC 2.5.1.32). Catalysed by 15-cis-phytoene synthase: hpnD.
- Glycolate + Oxygen <=> Glyoxylate + Hydrogen peroxide (R00475, EC 1.1.3.15). Catalysed by glycolate dehydrogenase FAD-binding subunit: glcE (PFX98_09055); glycolate dehydrogenase iron-sulfur subunit: glcF (PFX98_09050).
- Glycine <=> Ammonia. Glycine + Tetrahydrofolate + NAD+ <=> 5,10-Methylenetetrahydrofolate + Ammonia + CO2 + NADH + H+ (R01221, EC 1.4.1.27). Catalysed by glycine cleavage system P protein (glycine dehydrogenase): gcvP (PFX98_19915); glycine cleavage system P protein (glycine dehydrogenase) subunit 1: gcvPA (PFX98_02940); glycine cleavage system T protein (aminomethyltransferase): gcvT (PFX98_19905); glycine cleavage system H protein: gcvH (PFX98_19910).
- GTP <=> 2,5-Diamino-6-(5-phospho-D-ribosylamino)pyrimidin-4(3H)-one. GTP + 4 H2O <=> Formate + 2,5-Diamino-6-(5-phospho-D-ribosylamino)pyrimidin-4(3H)-one + 2 Orthophosphate (R00425, EC 3.5.4.25). Catalysed by 3,4-dihydroxy 2-butanone 4-phosphate synthase / GTP cyclohydrolase II: ribBA (PFX98_19185).
- 2,5-Diamino-6-(5-phospho-D-ribosylamino)pyrimidin-4(3H)-one <=> 5-Amino-6-(5'-phosphoribosylamino)uracil. 2,5-Diamino-6-(5-phospho-D-ribosylamino)pyrimidin-4(3H)-one + H2O <=> 5-Amino-6-(5'-phosphoribosylamino)uracil + Ammonia (R03459, EC 3.5.4.26). Catalysed by diaminohydroxyphosphoribosylaminopyrimidine deaminase / 5-amino-6-(5-phosphoribosylamino)uracil reductase: ribD (PFX98_19190).
- 5-Amino-6-(5'-phosphoribosylamino)uracil <=> 5-Amino-6-(5'-phospho-D-ribitylamino)uracil. 5-Amino-6-(5'-phospho-D-ribitylamino)uracil + NADP+ <=> 5-Amino-6-(5'-phosphoribosylamino)uracil + NADPH + H+ (R03458, EC 1.1.1.193). Catalysed by diaminohydroxyphosphoribosylaminopyrimidine deaminase / 5-amino-6-(5-phosphoribosylamino)uracil reductase: ribD.
- D-Ribulose 5-phosphate <=> L-3,4-Dihydroxybutan-2-one 4-phosphate. D-Ribulose 5-phosphate <=> L-3,4-Dihydroxybutan-2-one 4-phosphate + Formate (R07281, EC 4.1.99.12). Catalysed by 3,4-dihydroxy 2-butanone 4-phosphate synthase / GTP cyclohydrolase II: ribBA.
- Demethylmenaquinol <=> Menaquinol. Demethylmenaquinol + S-Adenosyl-L-methionine <=> Menaquinol + S-Adenosyl-L-homocysteine (R09736, EC 2.1.1.163). Catalysed by demethylmenaquinone methyltransferase / 2-methoxy-6-polyprenyl-1,4-benzoquinol methylase: ubiE.
- D-Mannose 6-phosphate <=> D-Mannose 1-phosphate (R01818, EC 5.4.2.8). Catalysed by phosphomannomutase: PFX98_19000.
- Uroporphyrinogen III <=> Precorrin 2. 2 S-Adenosyl-L-methionine + Uroporphyrinogen III <=> 2 S-Adenosyl-L-homocysteine + Precorrin 2 (R03194, EC 2.1.1.107). Catalysed by uroporphyrin-III C-methyltransferase: cobA (PFX98_03695), cobA (PFX98_17125), cobA (PFX98_24615).
